Pyrimidine metabolism in an organism or community that the file does not name
Subsystem of unknown_taxon_SEED_model (freiburgermsu/CommScores), a genome-scale metabolic model of an organism or community that the file does not name. It holds 46 reactions and 67 genes.
The model file names no subsystems; reactions are grouped by the subsystem or pathway that their identifiers have in BiGG, VMH, KEGG or MetaCyc, so a group may be only a fragment of its pathway.

1. ATP:CMP phosphotransferase (rxn00364_c0), EC 2.7.4.14, 2.7.4.25
   ATP + CMP + H+ <-> ADP + CDP  (cytosol)
   Genes: PK_S18_assembly.RAST.CDS.3443 or PK_S18_assembly.RAST.CDS.3443_mRNA

2. CDP phosphohydrolase (rxn00366_c0), EC 3.6.1.5, 3.6.1.6
   H2O + CDP -> Phosphate + CMP + 2 H+  (cytosol)
   Genes: PK_S18_assembly.RAST.CDS.2182 or PK_S18_assembly.RAST.CDS.2182_mRNA

3. 2'-Deoxycytidine diphosphate:oxidized-thioredoxin 2'-oxidoreductase (rxn06076_c0), EC 1.17.4.1
   CDP + trdrd -> H2O + dCDP + trdox  (cytosol)
   Genes: (PK_S18_assembly.RAST.CDS.3334 or PK_S18_assembly.RAST.CDS.3334_mRNA) and (PK_S18_assembly.RAST.CDS.3331 or PK_S18_assembly.RAST.CDS.3331_mRNA)

4. ATP dCDP phosphotransferase (rxn01673_c0), EC 2.7.4.6
   ATP + dCDP <-> ADP + dCTP  (cytosol)
   Genes: PK_S18_assembly.RAST.CDS.2386 or PK_S18_assembly.RAST.CDS.2386_mRNA

5. dCTP aminohydrolase (rxn01672_c0), EC 3.5.4.13
   H2O + H+ + dCTP -> NH3 + dUTP  (cytosol)
   Genes: PK_S18_assembly.RAST.CDS.5345 or PK_S18_assembly.RAST.CDS.5345_mRNA

6. ATP dUDP phosphotransferase (rxn01678_c0), EC 2.7.4.6
   ATP + dUDP <-> ADP + dUTP  (cytosol)
   Genes: PK_S18_assembly.RAST.CDS.2386 or PK_S18_assembly.RAST.CDS.2386_mRNA

7. dUTP nucleotidohydrolase (rxn01519_c0), EC 3.6.1.19, 3.6.1.23
   H2O + dUTP -> PPi + 2 H+ + dUMP  (cytosol)
   Genes: PK_S18_assembly.RAST.CDS.1981 or PK_S18_assembly.RAST.CDS.1981_mRNA

8. ATP dUMP phosphotransferase (rxn01517_c0), EC 2.7.4.4, 2.7.4.9
   ATP + H+ + dUMP <-> ADP + dUDP  (cytosol)
   Genes: PK_S18_assembly.RAST.CDS.6101 or PK_S18_assembly.RAST.CDS.6101_mRNA

9. 2 Deoxyuridine 5 monophosphate phosphohydrolase (rxn01521_c0), EC 3.1.3.5
   H2O + dUMP -> Phosphate + Deoxyuridine  (cytosol)
   Genes: (PK_S18_assembly.RAST.CDS.4408 or PK_S18_assembly.RAST.CDS.4408_mRNA) or (PK_S18_assembly.RAST.CDS.2538 or PK_S18_assembly.RAST.CDS.437 or PK_S18_assembly.RAST.CDS.437_mRNA) or (PK_S18_assembly.RAST.CDS.2061 or PK_S18_assembly.RAST.CDS.2061_mRNA or PK_S18_assembly.RAST.CDS.2538)

10. deoxyuridine:orthophosphate 2-deoxy-D-ribosyltransferase (rxn01799_c0), EC 2.4.2.1, 2.4.2.23, 2.4.2.3
   Phosphate + Deoxyuridine <-> Uracil + deoxyribose-1-phosphate  (cytosol)
   Genes: PK_S18_assembly.RAST.CDS.6044 or PK_S18_assembly.RAST.CDS.6044_mRNA

11. uracil hydro lyase adding D ribose 5 phosphatepseudouridine 5 phosphate forming (rxn00776_c0), EC 3.2.-.-, 4.2.1.70
   Uracil + ribose-5-phosphate -> H2O + Pseudouridine 5'-phosphate  (cytosol)
   Genes: PK_S18_assembly.RAST.CDS.401 or PK_S18_assembly.RAST.CDS.401_mRNA

12. UMP diphosphate phospho alpha D ribosyltransferase (rxn00711_c0), EC 2.4.2.9
   Uracil + PRPP -> PPi + H+ + UMP  (cytosol)
   Genes: (PK_S18_assembly.RAST.CDS.2988 or PK_S18_assembly.RAST.CDS.2988_mRNA) and (PK_S18_assembly.RAST.CDS.756 or PK_S18_assembly.RAST.CDS.756_mRNA)

13. Uridine 5'-monophosphate phosphohydrolase (rxn00708_c0), EC 3.1.3.5
   H2O + UMP -> Phosphate + Uridine  (cytosol)
   Genes: (PK_S18_assembly.RAST.CDS.4408 or PK_S18_assembly.RAST.CDS.4408_mRNA) or (PK_S18_assembly.RAST.CDS.2538 or PK_S18_assembly.RAST.CDS.437 or PK_S18_assembly.RAST.CDS.437_mRNA) or (PK_S18_assembly.RAST.CDS.2061 or PK_S18_assembly.RAST.CDS.2061_mRNA or PK_S18_assembly.RAST.CDS.2538)

14. Uridine phosphate alpha D ribosyltransferase (rxn01366_c0), EC 2.4.2.2, 2.4.2.3
   Phosphate + Uridine <-> Uracil + Ribose 1-phosphate  (cytosol)
   Genes: PK_S18_assembly.RAST.CDS.6044 or PK_S18_assembly.RAST.CDS.6044_mRNA

15. Cytidine:orthophosphate alpha-D-ribosyltransferase (rxn01648_c0), EC 2.4.2.2
   Phosphate + Cytidine <-> Cytosine + Ribose 1-phosphate  (cytosol)
   Genes: PK_S18_assembly.RAST.CDS.6044 or PK_S18_assembly.RAST.CDS.6044_mRNA

16. Cytosine aminohydrolase (rxn00717_c0), EC 3.5.4.1
   H2O + H+ + Cytosine -> NH3 + Uracil  (cytosol)
   Genes: PK_S18_assembly.RAST.CDS.3291 or PK_S18_assembly.RAST.CDS.3291_mRNA or PK_S18_assembly.RAST.CDS.4165 or PK_S18_assembly.RAST.CDS.4165_mRNA

17. Cytidine 5 monophosphate phosphoribohydrolase (rxn00362_c0), EC 3.2.2.10
   H2O + CMP <-> ribose-5-phosphate + Cytosine  (cytosol)
   Genes: PK_S18_assembly.RAST.CDS.3982 or PK_S18_assembly.RAST.CDS.3982_mRNA

18. ATP UMP phosphotransferase (rxn00119_c0), EC 2.7.4.14, 2.7.4.22, 2.7.4.4
   ATP + H+ + UMP <-> ADP + UDP  (cytosol)
   Genes: PK_S18_assembly.RAST.CDS.2511

19. thymidine phosphate deoxy alpha D ribosyltransferase (rxn01146_c0), EC 2.4.2.2, 2.4.2.4
   Phosphate + Thymidine <-> Thymine + deoxyribose-1-phosphate  (cytosol)
   Genes: (PK_S18_assembly.RAST.CDS.6044 or PK_S18_assembly.RAST.CDS.6044_mRNA) or (PK_S18_assembly.RAST.CDS.433 or PK_S18_assembly.RAST.CDS.433_mRNA)

20. 5,10-Methylenetetrahydrofolate:dUMP C-methyltransferase (rxn01520_c0), EC 2.1.1.45
   5-10-Methylenetetrahydrofolate + dUMP -> dTMP + Dihydrofolate  (cytosol)
   Genes: PK_S18_assembly.RAST.CDS.10 or PK_S18_assembly.RAST.CDS.10_mRNA

21. Thymidylate 5'-phosphohydrolase (rxn01145_c0), EC 3.1.3.35, 3.1.3.5
   H2O + dTMP -> Phosphate + Thymidine  (cytosol)
   Genes: (PK_S18_assembly.RAST.CDS.4408 or PK_S18_assembly.RAST.CDS.4408_mRNA) or (PK_S18_assembly.RAST.CDS.2538 or PK_S18_assembly.RAST.CDS.437 or PK_S18_assembly.RAST.CDS.437_mRNA) or (PK_S18_assembly.RAST.CDS.2061 or PK_S18_assembly.RAST.CDS.2061_mRNA or PK_S18_assembly.RAST.CDS.2538)

22. ATP:dTMP phosphotransferase (rxn01513_c0), EC 2.7.4.12, 2.7.4.13, 2.7.4.9
   ATP + H+ + dTMP <-> ADP + dTDP  (cytosol)
   Genes: PK_S18_assembly.RAST.CDS.6101 or PK_S18_assembly.RAST.CDS.6101_mRNA

23. ATP dTDP phosphotransferase (rxn01512_c0), EC 2.7.4.6
   ATP + dTDP <-> ADP + TTP  (cytosol)
   Genes: PK_S18_assembly.RAST.CDS.2386 or PK_S18_assembly.RAST.CDS.2386_mRNA

24. ATP dCMP phosphotransferase (rxn01219_c0), EC 2.7.4.14, 2.7.4.25
   ATP + H+ + dCMP <-> ADP + dCDP  (cytosol)
   Genes: PK_S18_assembly.RAST.CDS.3443 or PK_S18_assembly.RAST.CDS.3443_mRNA

25. NADPH oxidized thioredoxin oxidoreductase (rxn05289_c0), EC 1.6.4.5, 1.8.1.9
   NADPH + H+ + trdox <-> NADP + trdrd  (cytosol)
   Genes: PK_S18_assembly.RAST.CDS.3031 or PK_S18_assembly.RAST.CDS.3031_mRNA or PK_S18_assembly.RAST.CDS.3234 or PK_S18_assembly.RAST.CDS.3234_mRNA

26. 2 Deoxyuridine 5 diphosphate oxidized thioredoxin 2 oxidoreductase (rxn06075_c0), EC 1.17.4.1
   UDP + trdrd -> H2O + dUDP + trdox  (cytosol)
   Genes: (PK_S18_assembly.RAST.CDS.3334 or PK_S18_assembly.RAST.CDS.3334_mRNA) and (PK_S18_assembly.RAST.CDS.3331 or PK_S18_assembly.RAST.CDS.3331_mRNA)

27. ATP CDP phosphotransferase (rxn00409_c0), EC 2.7.4.6
   ATP + CDP <-> ADP + CTP  (cytosol)
   Genes: PK_S18_assembly.RAST.CDS.2386 or PK_S18_assembly.RAST.CDS.2386_mRNA

28. CTP aminohydrolase (rxn00407_c0), EC 3.5.4.13
   H2O + CTP + H+ -> NH3 + UTP  (cytosol)
   Genes: PK_S18_assembly.RAST.CDS.5345 or PK_S18_assembly.RAST.CDS.5345_mRNA

29. Uridine triphosphate pyrophosphohydrolase (rxn00463_c0), EC 3.6.1.19, 3.6.1.8
   H2O + UTP -> PPi + 2 H+ + UMP  (cytosol)
   Genes: PK_S18_assembly.RAST.CDS.3378 or PK_S18_assembly.RAST.CDS.3378_mRNA

30. UTP L glutamine amido ligase ADP forming (rxn00412_c0), EC 6.3.4.2
   H2O + ATP + L-Glutamine + UTP -> ADP + Phosphate + L-Glutamate + CTP + 2 H+  (cytosol)
   Genes: PK_S18_assembly.RAST.CDS.2527 or PK_S18_assembly.RAST.CDS.2527_mRNA

31. CTP diphosphohydrolase diphosphate forming (rxn00367_c0), EC 3.6.1.-, 3.6.1.65, 3.6.1.8
   H2O + CTP -> PPi + CMP + 2 H+  (cytosol)
   Genes: PK_S18_assembly.RAST.CDS.3378 or PK_S18_assembly.RAST.CDS.3378_mRNA

32. UTP:ammonia ligase(ADP-forming) (rxn00410_c0), EC 6.3.4.2
   ATP + NH3 + UTP -> ADP + Phosphate + CTP + 2 H+  (cytosol)
   Genes: PK_S18_assembly.RAST.CDS.2527 or PK_S18_assembly.RAST.CDS.2527_mRNA

33. ATP UDP phosphotransferase (rxn00117_c0), EC 2.7.4.6
   ATP + UDP <-> ADP + UTP  (cytosol)
   Genes: PK_S18_assembly.RAST.CDS.2386 or PK_S18_assembly.RAST.CDS.2386_mRNA

34. ATP 2 deoxy 5 hydroxymethylcytidine 5 diphosphate phosphotransferase (rxn00107_c0), EC 2.7.4.6
   ATP + 2'-Deoxy-5-hydroxymethylcytidine-5'-diphosphate -> ADP + 2'-Deoxy-5-hydroxymethylcytidine-5'-triphosphate  (cytosol)
   Genes: PK_S18_assembly.RAST.CDS.2386 or PK_S18_assembly.RAST.CDS.2386_mRNA

35. 2'-Deoxycytidine 5'-monophosphate phosphohydrolase (rxn01218_c0), EC 3.1.3.-, 3.1.3.5
   H2O + dCMP -> Phosphate + Deoxycytidine  (cytosol)
   Genes: (PK_S18_assembly.RAST.CDS.4408 or PK_S18_assembly.RAST.CDS.4408_mRNA) or (PK_S18_assembly.RAST.CDS.2538 or PK_S18_assembly.RAST.CDS.437 or PK_S18_assembly.RAST.CDS.437_mRNA) or (PK_S18_assembly.RAST.CDS.2061 or PK_S18_assembly.RAST.CDS.2061_mRNA or PK_S18_assembly.RAST.CDS.2538)

36. Orotidine 5 phosphate diphosphate phospho alpha D ribosyl transferase (rxn01362_c0), EC 2.4.2.10
   PRPP + Orotate -> PPi + H+ + Orotidylic acid  (cytosol)
   Genes: PK_S18_assembly.RAST.CDS.1977 or PK_S18_assembly.RAST.CDS.1977_mRNA

37. orotidine 5 phosphate carboxy lyase UMP forming (rxn00710_c0), EC 4.1.1.23
   H+ + Orotidylic acid -> CO2 + UMP  (cytosol)
   Genes: PK_S18_assembly.RAST.CDS.4791 or PK_S18_assembly.RAST.CDS.4791_mRNA

38. (S)-Dihydroorotate amidohydrolase (rxn01465_c0), EC 3.5.2.3
   H2O + S-Dihydroorotate <-> H+ + N-Carbamoyl-L-aspartate  (cytosol)
   Genes: PK_S18_assembly.RAST.CDS.5334 or PK_S18_assembly.RAST.CDS.5334_mRNA or PK_S18_assembly.RAST.CDS.754 or PK_S18_assembly.RAST.CDS.754_mRNA

39. Cytidine-5'-monophosphate phosphohydrolase (rxn00363_c0), EC 3.1.3.5, 3.1.3.91
   H2O + CMP -> Phosphate + Cytidine  (cytosol)
   Genes: (PK_S18_assembly.RAST.CDS.4408 or PK_S18_assembly.RAST.CDS.4408_mRNA) or (PK_S18_assembly.RAST.CDS.2538 or PK_S18_assembly.RAST.CDS.437 or PK_S18_assembly.RAST.CDS.437_mRNA) or (PK_S18_assembly.RAST.CDS.2061 or PK_S18_assembly.RAST.CDS.2061_mRNA or PK_S18_assembly.RAST.CDS.2538)

40. 5-Methylcytosine aminohydrolase (rxn01025_c0), EC 3.5.4.1
   H2O + H+ + 5-Methylcytosine -> NH3 + Thymine  (cytosol)
   Genes: PK_S18_assembly.RAST.CDS.3291 or PK_S18_assembly.RAST.CDS.3291_mRNA or PK_S18_assembly.RAST.CDS.4165 or PK_S18_assembly.RAST.CDS.4165_mRNA

41. P1 P4 bis5 uridyl tetraphosphate uridylohydrolase (rxn00714_c0), EC 3.6.1.17
   H2O + UppppU -> UTP + H+ + UMP  (cytosol)
   Genes: PK_S18_assembly.RAST.CDS.971 or PK_S18_assembly.RAST.CDS.971_mRNA

42. UDP phosphohydrolase (rxn00116_c0), EC 3.6.1.5, 3.6.1.6
   H2O + UDP -> Phosphate + 2 H+ + UMP  (cytosol)
   Genes: PK_S18_assembly.RAST.CDS.2182 or PK_S18_assembly.RAST.CDS.2182_mRNA

43. hydrogen carbonate L glutamine amido ligase ADP forming carbamate phosphorylating (rxn00414_c0), EC 6.3.5.5
   H2O + 2 ATP + L-Glutamine + H2CO3 -> 2 ADP + Phosphate + L-Glutamate + 2 H+ + Carbamoylphosphate  (cytosol)
   Genes: (PK_S18_assembly.RAST.CDS.467 or PK_S18_assembly.RAST.CDS.467_mRNA) and (PK_S18_assembly.RAST.CDS.466 or PK_S18_assembly.RAST.CDS.466_mRNA)

44. Carbamoyl-phosphate:L-aspartate carbamoyltransferase (rxn01018_c0), EC 2.1.3.2
   L-Aspartate + Carbamoylphosphate -> Phosphate + H+ + N-Carbamoyl-L-aspartate  (cytosol)
   Genes: PK_S18_assembly.RAST.CDS.755 or PK_S18_assembly.RAST.CDS.755_mRNA

45. 5,6-Dihydrouracil amidohydrolase (rxn01626_c0), EC 3.5.2.2
   H2O + Hydrouracil -> H+ + 3-Ureidopropanoate  (cytosol)
   Genes: PK_S18_assembly.RAST.CDS.785

46. 5,6-Dihydrothymine amidohydrolase (rxn02190_c0), EC 3.5.2.2
   H2O + Dihydrothymine -> H+ + 3-Ureidoisobutyrate  (cytosol)
   Genes: PK_S18_assembly.RAST.CDS.785